RAW264_7 copy (mabouelkheirdepauw/testxml): Transport (part 1 of 3)
Organism: Mus musculus
476 reactions and 187 genes.

- 10-formyltetrahydrofolate-[Glu](5) [mitochondrion] => 10-formyltetrahydrofolate-[Glu](5) [cytoplasm]. 5-glutamyl-10FTHF transport, mitochondrial, no gene assigned.
- 10-formyltetrahydrofolate-[Glu](5) [cytoplasm] => 10-formyltetrahydrofolate-[Glu](5) [lysosome]. 5-glutamyl-10FTHF transport, lysosomal, no gene assigned.
- 10-Formyltetrahydrofolate [cytoplasm] <=> 10-Formyltetrahydrofolate [lysosome]. 10-Formyltetrahydrofolate lysosomal transport via diffusion, no gene assigned.
- 10-Formyltetrahydrofolate [cytoplasm] <=> 10-Formyltetrahydrofolate [mitochondrion]. 10-Formyltetrahydrofolate mitochondrial transport via diffusion, no gene assigned.
- 1-Methylnicotinamide [cytoplasm] + ATP [cytoplasm] + H2O [cytoplasm] => 1-Methylnicotinamide [extracellular] + ADP [cytoplasm] + H+ [cytoplasm] + Phosphate [cytoplasm]. N1-Methylnicotinamide transport, no gene assigned.
- 2-Hydroxybutyrate [extracellular] + H+ [extracellular] <=> 2-Hydroxybutyrate [cytoplasm] + H+ [cytoplasm]. 2 hydroxybutyrate cotransport with proton, encoded by (Slc16a3) or (Slc16a7) or (Slc16a1).
- 3;4-Dihydroxyphenylethyleneglycol [cytoplasm] <=> 3;4-Dihydroxyphenylethyleneglycol [extracellular]. 3,4-Dihydroxyphenylethyleneglycol transport (diffusion), no gene assigned.
- 3;4-Dihydroxy-L-phenylalanine [extracellular] <=> 3;4-Dihydroxy-L-phenylalanine [cytoplasm]. 3,4-Dihydroxy-L-phenylalanine transport, encoded by S0001.
- 3-Methyl-2-oxobutanoate [cytoplasm] + H+ [cytoplasm] => 3-Methyl-2-oxobutanoate [mitochondrion] + H+ [mitochondrion]. 3-methyl-2-oxobutanoate mitochondrial transport via proton symport, no gene assigned.
- (S)-3-Methyl-2-oxopentanoate [cytoplasm] + H+ [cytoplasm] => (S)-3-Methyl-2-oxopentanoate [mitochondrion] + H+ [mitochondrion]. 3-Methyl-2-oxopentanoate mitochondrial transport via proton symport, no gene assigned.
- 4-Methyl-2-oxopentanoate [cytoplasm] + H+ [cytoplasm] => 4-Methyl-2-oxopentanoate [mitochondrion] + H+ [mitochondrion]. 4-methyl-2-oxopentanoate mitochondrial transport  via proton symport, no gene assigned.
- 5-Methyltetrahydrofolate [extracellular] <=> 5-Methyltetrahydrofolate [cytoplasm]. 5-Methyltetrahydrofolate transport via receptor binding and protolysis, encoded by (Folr1) or (Folr1) or (Folr1) or (Folr1) or (S0001) or (Folr1) or (S0001) or (Folr1).
- 5-Methyltetrahydrofolate [extracellular] + hydroxide ion [cytoplasm] <=> 5-Methyltetrahydrofolate [cytoplasm] + hydroxide ion [extracellular]. 5-methyltetrahydrofolate transport via anion exchange, encoded by (Slc19a1) or (Slc19a1).
- Folate [extracellular] + hydroxide ion [cytoplasm] <=> Folate [cytoplasm] + hydroxide ion [extracellular]. Folate transport via anion exchange, encoded by (Slc19a1) or (Slc19a1).
- hydroxide ion [cytoplasm] + 5;6;7;8-Tetrahydrofolate [extracellular] <=> hydroxide ion [extracellular] + 5;6;7;8-Tetrahydrofolate [cytoplasm]. Tetrahydrofolate transport via anion exchange, encoded by (Slc19a1) or (Slc19a1).
- 3 hydroxide ion [extracellular] + Thiamin triphosphate [cytoplasm] => 3 hydroxide ion [cytoplasm] + Thiamin triphosphate [extracellular]. Thiamine triphosphate transport in via anion antiport, encoded by (Slc19a1) or (Slc19a1).
- 2 Chloride [extracellular] + hydroxide ion [cytoplasm] => 2 Chloride [cytoplasm] + hydroxide ion [extracellular]. Chloride transport via hydroxide countertransport (2:1), encoded by (Slc26a6) or (Slc26a6) or (Slc26a6).
- Chloride [extracellular] + Glycine [extracellular] + 2 Sodium [extracellular] <=> Chloride [cytoplasm] + Glycine [cytoplasm] + 2 Sodium [cytoplasm]. GLYt7(211)r, encoded by (Slc6a9) or (Slc6a9).
- Chloride [extracellular] + Glycine [extracellular] + 3 Sodium [extracellular] <=> Chloride [cytoplasm] + Glycine [cytoplasm] + 3 Sodium [cytoplasm]. GLYt7(311)r, encoded by Slc6a5.
- Chloride [cytoplasm] + Bicarbonate [extracellular] <=> Chloride [extracellular] + Bicarbonate [cytoplasm]. Bicarbonate transport (Cl-/HCO3- exchange), encoded by (Slc4a2) or (Slc4a9) or (Slc4a1) or (Slc4a3) or (Slc4a3).
- Chloride [extracellular] + 2 Formate [cytoplasm] => Chloride [cytoplasm] + 2 Formate [extracellular]. Chloride transport via formate countertransport, encoded by Slc26a4.
- Chloride [extracellular] + Ammonium [extracellular] <=> Chloride [cytoplasm] + Ammonium [cytoplasm]. K+-Cl- cotransporter (NH4+), encoded by (Slc12a4) or (Slc12a7) or (Slc12a6).
- Chloride [extracellular] + potassium [extracellular] <=> Chloride [cytoplasm] + potassium [cytoplasm]. K+-Cl- cotransport, encoded by (Slc12a7) or (Slc12a5) or (Slc12a6) or (Slc12a4).
- 2 Chloride [extracellular] + Sodium [extracellular] + Ammonium [extracellular] <=> 2 Chloride [cytoplasm] + Sodium [cytoplasm] + Ammonium [cytoplasm]. Na+-K+-Cl- cotransport (NH4+), encoded by (Slc12a1) or (Slc12a2).
- 2 Chloride [extracellular] + potassium [extracellular] + Sodium [extracellular] <=> 2 Chloride [cytoplasm] + potassium [cytoplasm] + Sodium [cytoplasm]. Na+-K+-Cl- cotransport, encoded by (Slc12a1) or (Slc12a2).
- Chloride [cytoplasm] + 2 Sulfate [extracellular] => Chloride [extracellular] + 2 Sulfate [cytoplasm]. Sulfate transport via chloride countertransport (2:1), encoded by (Slc26a6) or (Slc26a6) or (Slc26a6).
- 2 Chloride [extracellular] + Formate [cytoplasm] => 2 Chloride [cytoplasm] + Formate [extracellular]. Chloride transport via formate countertransport (2:1), encoded by (Slc26a6) or (Slc26a6) or (Slc26a6).
- 2 Chloride [extracellular] + Bicarbonate [cytoplasm] => 2 Chloride [cytoplasm] + Bicarbonate [extracellular]. Chloride transport via bicarbonate countertransport (2:1), encoded by (Slc26a6) or (Slc26a6) or (Slc26a6).
- 2 Bicarbonate [extracellular] + Sodium [extracellular] <=> 2 Bicarbonate [cytoplasm] + Sodium [cytoplasm]. Bicarbonate transport (Na/HCO3 1:2 cotransport), encoded by (Slc4a5) or (Slc4a4) or (Slc4a5) or (Slc4a5) or (Slc4a5).
- 3 Bicarbonate [extracellular] + Sodium [extracellular] <=> 3 Bicarbonate [cytoplasm] + Sodium [cytoplasm]. Bicarbonate transport (Na/HCO3 1:3 cotransport), encoded by (Slc4a5) or (Slc4a4) or (Slc4a5) or (Slc4a5) or (Slc4a5).
- Bilirubin [extracellular] + Bicarbonate [cytoplasm] <=> Bilirubin [cytoplasm] + Bicarbonate [extracellular]. Bilirubin transport via bicarbonate countertransport, encoded by S0001.
- estradiol glucuronide [extracellular] + Bicarbonate [cytoplasm] <=> estradiol glucuronide [cytoplasm] + Bicarbonate [extracellular]. Estradiol glucuronide transport via bicarbonate countertransport, encoded by (Slco1b2) or (Slco4a1) or (S0001) or (Slco1a4) or (Slco1c1).
- Estrone 3-sulfate [extracellular] + Bicarbonate [cytoplasm] <=> Estrone 3-sulfate [cytoplasm] + Bicarbonate [extracellular]. Estrone 3-sulfate transport via bicarbonate countertransport, encoded by (Slco2b1) or (S0001) or (Slco1c1) or (Slco1a4) or (Slco3a1) or (Slco4a1) or (Slco1b2).
- glycocholate [extracellular] + Bicarbonate [cytoplasm] <=> glycocholate [cytoplasm] + Bicarbonate [extracellular]. Glycocholate transport via bicarbonate countertransport, encoded by (Slco1a4) or (Slco1b2) or (S0001).
- glycocholate [extracellular] <=> glycocholate [cytoplasm]. Bile acid intracellular transport, no gene assigned.
- glycocholate [peroxisome] <=> glycocholate [cytoplasm]. Bile acid intracellular transport, no gene assigned.
- Bicarbonate [extracellular] + Sodium [extracellular] <=> Bicarbonate [cytoplasm] + Sodium [cytoplasm]. Bicarbonate transport (Na/HCO3 cotransport), encoded by Slc4a7.
- Chloride [extracellular] + 2 Bicarbonate [cytoplasm] => Chloride [cytoplasm] + 2 Bicarbonate [extracellular]. Chloride transport via bicarbonate countertransport, encoded by (Slc26a8) or (Slc26a4) or (Slc26a8) or (Slc26a9) or (Slc26a3) or (Slc26a9) or (Slc26a2) or (Slc26a7) or (Slc26a7).
- Bicarbonate [cytoplasm] + Prostaglandin E2 [extracellular] <=> Bicarbonate [extracellular] + Prostaglandin E2 [cytoplasm]. Prostaglandin transport via bicarbonate countertransport, encoded by (Slco4a1) or (Slco2a1) or (Slco3a1) or (Slco1a4).
- Bicarbonate [cytoplasm] + taurocholic acid [extracellular] <=> Bicarbonate [extracellular] + taurocholic acid [cytoplasm]. Taurocholate transport via bicarbonate countertransport, encoded by (Slco4a1) or (Slco1a4) or (Slco1b2) or (S0001).
- Bicarbonate [cytoplasm] + L-Thyroxine [extracellular] <=> Bicarbonate [extracellular] + L-Thyroxine [cytoplasm]. T4 transport via bicarbonate countertransport, encoded by (Slco1c1) or (Slco1a4) or (Slco4a1) or (S0001).
- Bicarbonate [cytoplasm] + Triiodothyronine [extracellular] <=> Bicarbonate [extracellular] + Triiodothyronine [cytoplasm]. T3 transport via bicarbonate countertransport, encoded by (Slco1b2) or (Slco4a1) or (S0001) or (Slco1a4) or (Slco1c1).
- Triiodothyronine [extracellular] <=> Triiodothyronine [cytoplasm]. T3 transport via facilitated diffusion, encoded by Slc16a2.
- L-Thyroxine [extracellular] <=> L-Thyroxine [cytoplasm]. T4 transport via facilitated diffusion, encoded by Slc16a2.
- taurocholic acid [extracellular] <=> taurocholic acid [cytoplasm]. Bile acid intracellular transport, no gene assigned.
- Prostaglandin E2 [extracellular] <=> Prostaglandin E2 [cytoplasm]. Prostaglandin uniport, encoded by (Slc22a2) or (Slc22a2) or (Slc22a1).
- 2 Bicarbonate [cytoplasm] + Oxalate [extracellular] => 2 Bicarbonate [extracellular] + Oxalate [cytoplasm]. Oxalate transport via bicarbonate countertransport, encoded by (Slc26a2) or (Slc26a1) or (Slc26a1) or (Slc26a1) or (Slc26a3).
- 2 Chloride [extracellular] + Oxalate [cytoplasm] => 2 Chloride [cytoplasm] + Oxalate [extracellular]. Chloride transport via oxalate countertransport (2:1), encoded by (Slc26a6) or (Slc26a6) or (Slc26a6).
- Oxalate [cytoplasm] + 2 Sulfate [extracellular] => Oxalate [extracellular] + 2 Sulfate [cytoplasm]. Sulfate transport via oxalate countertransport (2:1), encoded by (Slc26a6) or (Slc26a6) or (Slc26a6).
- Fumarate [cytoplasm] + Sulfate [mitochondrion] <=> Fumarate [mitochondrion] + Sulfate [cytoplasm]. Fumarate:sulfate antiport, mitochondrial, encoded by Slc25a10.
- Fumarate [cytoplasm] + Sulfite [mitochondrion] <=> Fumarate [mitochondrion] + Sulfite [cytoplasm]. Fumarate:sulfite antiport, mitochondrial, encoded by Slc25a10.
- Fumarate [cytoplasm] + Thiosulfate [mitochondrion] <=> Fumarate [mitochondrion] + Thiosulfate [cytoplasm]. Fumarate:thiosulfate antiport, mitochondrial, encoded by Slc25a10.
- Fumarate [cytoplasm] + Phosphate [mitochondrion] <=> Fumarate [mitochondrion] + Phosphate [cytoplasm]. Fumarate transport, mitochondrial, encoded by Slc25a10.
- L-Malate [cytoplasm] + Thiosulfate [mitochondrion] <=> L-Malate [mitochondrion] + Thiosulfate [cytoplasm]. Malate:thiosulfate antiport, mitochondrial, encoded by Slc25a10.
- 2-Oxoglutarate [mitochondrion] + L-Malate [cytoplasm] <=> 2-Oxoglutarate [cytoplasm] + L-Malate [mitochondrion]. Dicarboxylate/tricarboxylate carrier (mal:akg), mitochondrial, encoded by Slc25a11.
- Citrate [cytoplasm] + L-Malate [mitochondrion] <=> Citrate [mitochondrion] + L-Malate [cytoplasm]. Citrate transport  mitochondrial, encoded by Slc25a1.
- Citrate [cytoplasm] + Phosphoenolpyruvate [mitochondrion] <=> Citrate [mitochondrion] + Phosphoenolpyruvate [cytoplasm]. Citrate transport  mitochondrial, encoded by Slc25a1.
- L-Malate [cytoplasm] + Sulfite [mitochondrion] <=> L-Malate [mitochondrion] + Sulfite [cytoplasm]. Malate:sulfite antiport, mitochondrial, encoded by Slc25a10.
- L-Malate [cytoplasm] + Sulfate [mitochondrion] <=> L-Malate [mitochondrion] + Sulfate [cytoplasm]. Malate:sulfate antiport, mitochondrial, encoded by Slc25a10.
- L-Malate [cytoplasm] + Phosphate [mitochondrion] <=> L-Malate [mitochondrion] + Phosphate [cytoplasm]. Malate transport  mitochondrial, encoded by Slc25a10.
- 2 Sodium [extracellular] + Sulfate [extracellular] <=> 2 Sodium [cytoplasm] + Sulfate [cytoplasm]. Sulfate transport via sodium symport, encoded by Slc13a4.
- 2 Bicarbonate [cytoplasm] + Sulfate [extracellular] => 2 Bicarbonate [extracellular] + Sulfate [cytoplasm]. Sulfate transport via bicarbonate countertransport, encoded by (Slc26a7) or (Slc26a9) or (Slc26a2) or (Slc26a7) or (Slc26a8) or (Slc26a11) or (Slc26a1) or (Slc26a8) or (Slc26a1) or (Slc26a1) or (Slc26a9) or (Slc26a3).
- Chloride [extracellular] + 2 Iodide [cytoplasm] => Chloride [cytoplasm] + 2 Iodide [extracellular]. Chloride transport via iodide countertransport, encoded by Slc26a4.
- Iodide [extracellular] + 2 Sodium [extracellular] <=> Iodide [cytoplasm] + 2 Sodium [cytoplasm]. Na+ / iodide cotransport, encoded by Slc5a5.
- Calcium [extracellular] + potassium [extracellular] + 4 Sodium [cytoplasm] <=> Calcium [cytoplasm] + potassium [cytoplasm] + 4 Sodium [extracellular]. Na+/Ca2+-K+ exchange, encoded by (Slc24a4) or (Slc24a3) or (Slc24a1) or (Slc24a4) or (Slc24a2) or (Slc24a4).
- Calcium [cytoplasm] + 3 Sodium [extracellular] <=> Calcium [extracellular] + 3 Sodium [cytoplasm]. Calcium / sodium antiporter (1:3), reversible, encoded by (Slc8a3) or (Slc8a3) or (Slc8a3) or (Slc8a1) or (Slc8a3) or (Slc8a3) or (Slc8a2) or (Slc8a3).
- 2 potassium [cytoplasm] + 2 Sodium [extracellular] + Serotonin [extracellular] <=> 2 potassium [extracellular] + 2 Sodium [cytoplasm] + Serotonin [cytoplasm]. SRTNt6(2)r, encoded by Slc6a4.
- ATP [cytoplasm] + H2O [cytoplasm] + potassium [extracellular] => ADP [cytoplasm] + H+ [extracellular] + potassium [cytoplasm] + Phosphate [cytoplasm]. H+/K+ gastric/non-gastric P-ATPase and ABC ATPase (EC 3.6.3.10, 3.6.3.12), encoded by Atp4a and Atp4b.
- ATP [cytoplasm] + H2O [cytoplasm] + 2 potassium [extracellular] + 3 Sodium [cytoplasm] => ADP [cytoplasm] + H+ [cytoplasm] + 2 potassium [cytoplasm] + 3 Sodium [extracellular] + Phosphate [cytoplasm]. Na+/K+ exchanging ATPase (EC 3.6.3.9), encoded by (Atp1b1 and Atp1a3) or (Atp1a2 and Atp1b4) or (Atp1a1 and Atp1b3) or (Atp1b1 and S0001) or (Atp1b2 and Atp1a3) or (Atp1b2 and Atp1a1) or (Atp1b2 and Atp1a2) or (Atp1b1 and Atp1a1) or (Atp1b4 and Atp1a1) or (Atp1b4 and S0001) or (Atp1b1 and Atp1a2).
- D-Alanine [extracellular] + Glycine [cytoplasm] <=> D-Alanine [cytoplasm] + Glycine [extracellular]. D-alanine/glycine reversible exchange, encoded by (Slc7a10) and (Slc3a2).
- D-Alanine [extracellular] + L-Glutamine [cytoplasm] <=> D-Alanine [cytoplasm] + L-Glutamine [extracellular]. L-alanine/glutamine reversible exchange, encoded by (Slc7a10) and (Slc3a2).
- D-Alanine [extracellular] + H+ [extracellular] <=> D-Alanine [cytoplasm] + H+ [cytoplasm]. D-alanine transport via proton symport, encoded by Slc36a1.
- L-Alanine [extracellular] + L-Glutamine [cytoplasm] <=> L-Alanine [cytoplasm] + L-Glutamine [extracellular]. L-alanine/glutamine reversible exchange, encoded by (Slc3a2) and (Slc7a10).
- L-Alanine [extracellular] + Glycine [cytoplasm] <=> L-Alanine [cytoplasm] + Glycine [extracellular]. L-alanine/glycine reversible exchange, encoded by (Slc7a10) and (Slc3a2).
- L-Alanine [extracellular] + H+ [extracellular] <=> L-Alanine [cytoplasm] + H+ [cytoplasm]. L alanine reversible transport via proton symport, encoded by Slc36a1.
- L-Alanine [extracellular] + H+ [cytoplasm] + 2 Sodium [extracellular] <=> L-Alanine [cytoplasm] + H+ [extracellular] + 2 Sodium [cytoplasm]. Alanine transport (Na, H coupled), encoded by (Slc38a5) or (Slc38a3).
- L-Alanine [cytoplasm] + L-Asparagine [extracellular] + Sodium [extracellular] => L-Alanine [extracellular] + L-Asparagine [cytoplasm] + Sodium [cytoplasm]. L-alanine/L-asparagine Na-dependent exchange (Asn-L in), encoded by Slc1a5.
- L-Alanine [extracellular] + L-Asparagine [cytoplasm] + Sodium [extracellular] => L-Alanine [cytoplasm] + L-Asparagine [extracellular] + Sodium [cytoplasm]. L-alanine/L-asparagine Na-dependent exchange (Ala-L in), encoded by Slc1a5.
- L-Alanine [cytoplasm] + L-Cysteine [extracellular] + Sodium [extracellular] => L-Alanine [extracellular] + L-Cysteine [cytoplasm] + Sodium [cytoplasm]. L-alanine/L-cysteine Na-dependent exchange (Cys-L in), encoded by (Slc1a4) or (Slc1a5).
- L-Alanine [extracellular] + L-Cysteine [cytoplasm] + Sodium [extracellular] => L-Alanine [cytoplasm] + L-Cysteine [extracellular] + Sodium [cytoplasm]. L-alanine/L-cysteine Na-dependent exchange (Ala-L in), encoded by (Slc1a4) or (Slc1a5).
- L-Alanine [cytoplasm] + L-Glutamine [extracellular] + Sodium [extracellular] => L-Alanine [extracellular] + L-Glutamine [cytoplasm] + Sodium [cytoplasm]. L-alanine/L-glutamine Na-dependent exchange (Gln-L in), encoded by Slc1a5.
- L-Alanine [extracellular] + L-Glutamine [cytoplasm] + Sodium [extracellular] => L-Alanine [cytoplasm] + L-Glutamine [extracellular] + Sodium [cytoplasm]. L-alanine/L-glutamine Na-dependent exchange (Ala-L in), encoded by Slc1a5.
- L-Alanine [cytoplasm] + Sodium [extracellular] + L-Serine [extracellular] => L-Alanine [extracellular] + Sodium [cytoplasm] + L-Serine [cytoplasm]. L-alanine/L-serine Na-dependent exchange (Ser-L in), encoded by (Slc1a4) or (Slc1a5).
- L-Alanine [extracellular] + Sodium [extracellular] + L-Serine [cytoplasm] => L-Alanine [cytoplasm] + Sodium [cytoplasm] + L-Serine [extracellular]. L-alanine/L-serine Na-dependent exchange (Ala-L in), encoded by (Slc1a4) or (Slc1a5).
- L-Alanine [cytoplasm] + Sodium [extracellular] + L-Threonine [extracellular] => L-Alanine [extracellular] + Sodium [cytoplasm] + L-Threonine [cytoplasm]. L-alanine/L-threonine Na-dependent exchange (Thr-L in), encoded by (Slc1a4) or (Slc1a5).
- L-Alanine [extracellular] + Sodium [extracellular] + L-Threonine [cytoplasm] => L-Alanine [cytoplasm] + Sodium [cytoplasm] + L-Threonine [extracellular]. L-alanine/L-threonine Na-dependent exchange (Ala-L in), encoded by (Slc1a4) or (Slc1a5).
- L-Asparagine [cytoplasm] + Sodium [extracellular] + L-Threonine [extracellular] => L-Asparagine [extracellular] + Sodium [cytoplasm] + L-Threonine [cytoplasm]. L-threonine/L-asparagine Na-dependent exchange (Thr-L in), encoded by Slc1a5.
- L-Asparagine [extracellular] + L-Cysteine [cytoplasm] + Sodium [extracellular] => L-Asparagine [cytoplasm] + L-Cysteine [extracellular] + Sodium [cytoplasm]. L-cysteine/L-asparagine Na-dependent exchange (Asn-L in), encoded by Slc1a5.
- L-Asparagine [extracellular] + H+ [cytoplasm] + 2 Sodium [extracellular] <=> L-Asparagine [cytoplasm] + H+ [extracellular] + 2 Sodium [cytoplasm]. Asparagine transport (Na, H coupled), encoded by (Slc38a5) or (Slc38a3).
- L-Asparagine [cytoplasm] + L-Cysteine [extracellular] + Sodium [extracellular] => L-Asparagine [extracellular] + L-Cysteine [cytoplasm] + Sodium [cytoplasm]. L-cysteine/L-asparagine Na-dependent exchange (Cys-L in), encoded by Slc1a5.
- L-Asparagine [extracellular] + L-Glutamine [cytoplasm] + Sodium [extracellular] => L-Asparagine [cytoplasm] + L-Glutamine [extracellular] + Sodium [cytoplasm]. L-glutamine/L-asparagine Na-dependent exchange (Asn-L in), encoded by Slc1a5.
- L-Asparagine [cytoplasm] + L-Glutamine [extracellular] + Sodium [extracellular] => L-Asparagine [extracellular] + L-Glutamine [cytoplasm] + Sodium [cytoplasm]. L-glutamine/L-asparagine Na-dependent exchange (Gln-L in), encoded by Slc1a5.
- L-Asparagine [extracellular] + Sodium [extracellular] + L-Serine [cytoplasm] => L-Asparagine [cytoplasm] + Sodium [cytoplasm] + L-Serine [extracellular]. L-serine/L-asparagine Na-dependent exchange (Asn-L in), encoded by Slc1a5.
- L-Asparagine [cytoplasm] + Sodium [extracellular] + L-Serine [extracellular] => L-Asparagine [extracellular] + Sodium [cytoplasm] + L-Serine [cytoplasm]. L-serine/L-asparagine Na-dependent exchange (Ser-L in), encoded by Slc1a5.
- L-Asparagine [extracellular] + Sodium [extracellular] + L-Threonine [cytoplasm] => L-Asparagine [cytoplasm] + Sodium [cytoplasm] + L-Threonine [extracellular]. L-threonine/L-asparagine Na-dependent exchange (Asn-L in), encoded by Slc1a5.
- L-Cysteine [cytoplasm] + Sodium [extracellular] + L-Threonine [extracellular] => L-Cysteine [extracellular] + Sodium [cytoplasm] + L-Threonine [cytoplasm]. L-cysteine/L-threonine Na-dependent exchange (Thr-L in), encoded by (Slc1a4) or (Slc1a5).
- L-Cysteine [extracellular] + L-Glutamine [cytoplasm] + Sodium [extracellular] => L-Cysteine [cytoplasm] + L-Glutamine [extracellular] + Sodium [cytoplasm]. L-cysteine/L-glutamine Na-dependent exchange (Cys-L in), encoded by Slc1a5.
- L-Cysteine [extracellular] + L-Glutamine [cytoplasm] <=> L-Cysteine [cytoplasm] + L-Glutamine [extracellular]. L-cysteine/L-glutamine reversible exchanger, encoded by (Slc3a2) and (Slc7a10).
- L-Cysteine [cytoplasm] + Glycine [extracellular] => L-Cysteine [extracellular] + Glycine [cytoplasm]. L-cysteine/glycine exchanger, encoded by (Slc3a2) and (Slc7a8) or (Slc3a2) and (Slc7a8).
- L-Cysteine [cytoplasm] + Glycine [extracellular] <=> L-Cysteine [extracellular] + Glycine [cytoplasm]. CYSGLYexR, encoded by (Slc7a10) and (Slc3a2).
- L-Cysteine [extracellular] + Sodium [extracellular] + L-Serine [cytoplasm] => L-Cysteine [cytoplasm] + Sodium [cytoplasm] + L-Serine [extracellular]. L-serine/L-cysteine Na-dependent exchange (Cys-L in), encoded by (Slc1a4) or (Slc1a5).
- L-Cysteine [extracellular] <=> L-Cysteine [cytoplasm]. L-cysteine transport via diffusion (extracellular to cytosol), encoded by Slc43a2.
- L-Cysteine [cytoplasm] + L-Glutamine [extracellular] + Sodium [extracellular] => L-Cysteine [extracellular] + L-Glutamine [cytoplasm] + Sodium [cytoplasm]. L-cysteine/L-glutamine Na-dependent exchange (Gln-L in), encoded by Slc1a5.
- L-Cysteine [extracellular] + Sodium [extracellular] + L-Threonine [cytoplasm] => L-Cysteine [cytoplasm] + Sodium [cytoplasm] + L-Threonine [extracellular]. L-cysteine/L-threonine Na-dependent exchange (Cys-L in), encoded by (Slc1a4) or (Slc1a5).
- L-Cysteine [cytoplasm] + Sodium [extracellular] + L-Serine [extracellular] => L-Cysteine [extracellular] + Sodium [cytoplasm] + L-Serine [cytoplasm]. L-serine/L-cysteine Na-dependent exchange (Ser-L in), encoded by (Slc1a4) or (Slc1a5).
- L-Glutamine [extracellular] + Sodium [extracellular] + L-Serine [cytoplasm] => L-Glutamine [cytoplasm] + Sodium [cytoplasm] + L-Serine [extracellular]. L-serine/L-glutamine Na-dependent exchange (Gln-L in), encoded by Slc1a5.
- L-Glutamine [extracellular] + H+ [cytoplasm] + 2 Sodium [extracellular] <=> L-Glutamine [cytoplasm] + H+ [extracellular] + 2 Sodium [cytoplasm]. Glutamine transport (Na, H coupled), encoded by (Slc38a5) or (Slc38a3).
- L-Glutamine [cytoplasm] => L-Glutamine [mitochondrion]. L-glutamine transport via electroneutral transporter, no gene assigned.
- L-Glutamine [cytoplasm] + D-Serine [extracellular] <=> L-Glutamine [extracellular] + D-Serine [cytoplasm]. D-Serine/Glutamine reversible exchange, encoded by (Slc7a10) and (Slc3a2).
- L-Glutamine [extracellular] + Sodium [extracellular] + L-Threonine [cytoplasm] => L-Glutamine [cytoplasm] + Sodium [cytoplasm] + L-Threonine [extracellular]. L-threonine/L-glutamine Na-dependent exchange (Gln-L in), encoded by Slc1a5.
- L-Glutamine [cytoplasm] + Sodium [extracellular] + L-Serine [extracellular] => L-Glutamine [extracellular] + Sodium [cytoplasm] + L-Serine [cytoplasm]. L-serine/L-glutamine Na-dependent exchange (Ser-L in), encoded by Slc1a5.
- L-Glutamine [extracellular] + Sodium [extracellular] => L-Glutamine [cytoplasm] + Sodium [cytoplasm]. L-glutamine reversible transport via sodium symport, encoded by (Slc38a1) or (Slc6a14) or (Slc38a2) or (Slc38a4).
- L-Glutamine [cytoplasm] + L-Serine [extracellular] <=> L-Glutamine [extracellular] + L-Serine [cytoplasm]. L-Serine/Glutamine reversible exchange, encoded by (Slc7a10) and (Slc3a2).
- L-Glutamine [cytoplasm] + L-Threonine [extracellular] <=> L-Glutamine [extracellular] + L-Threonine [cytoplasm]. L-threonine/glycine reversible exchange, encoded by (Slc7a10) and (Slc3a2).
- Sodium [extracellular] + L-Serine [extracellular] + L-Threonine [cytoplasm] => Sodium [cytoplasm] + L-Serine [cytoplasm] + L-Threonine [extracellular]. L-serine/L-threonine Na-dependent exchange (Ser-L in), encoded by (Slc1a4) or (Slc1a5).
- Glycine [cytoplasm] + L-Serine [extracellular] <=> Glycine [extracellular] + L-Serine [cytoplasm]. L-Serine/Glycine reversible exchange, encoded by (Slc7a10) and (Slc3a2).
- Glycine [extracellular] + H+ [extracellular] <=> Glycine [cytoplasm] + H+ [cytoplasm]. Glycine reversible transport via proton symport, encoded by Slc36a1.
- Glycine [cytoplasm] <=> Glycine [mitochondrion]. Glycine passive transport to mitochondria, no gene assigned.
- Glycine [cytoplasm] <=> Glycine [peroxisome]. Glycine passive transport to peroxisome, no gene assigned.
- Glycine [cytoplasm] + D-Serine [extracellular] <=> Glycine [extracellular] + D-Serine [cytoplasm]. D-Serine/Glycine reversible exchange, encoded by (Slc7a10) and (Slc3a2).
- Glycine [extracellular] + Sodium [extracellular] => Glycine [cytoplasm] + Sodium [cytoplasm]. Glycine transport via sodium symport, encoded by (Slc38a1) or (Slc6a14) or (Slc38a2) or (Slc38a4).
- Glycine [cytoplasm] + L-Threonine [extracellular] <=> Glycine [extracellular] + L-Threonine [cytoplasm]. L-threonine/glycine reversible exchange, encoded by (Slc7a10) and (Slc3a2).
- L-Serine [cytoplasm] <=> L-Serine [peroxisome]. L-serine transport, peroxisomal, no gene assigned.
- Sodium [extracellular] + L-Serine [cytoplasm] + L-Threonine [extracellular] => Sodium [cytoplasm] + L-Serine [extracellular] + L-Threonine [cytoplasm]. L-serine/L-threonine Na-dependent exchange (Thr-L in), encoded by (Slc1a4) or (Slc1a5).
- Sodium [extracellular] + L-Serine [extracellular] => Sodium [cytoplasm] + L-Serine [cytoplasm]. L-serine via sodium symport, encoded by (Slc38a1) or (Slc6a14) or (Slc38a2) or (Slc38a4).
- L-Glutamine [cytoplasm] + Sodium [extracellular] + L-Threonine [extracellular] => L-Glutamine [extracellular] + Sodium [cytoplasm] + L-Threonine [cytoplasm]. L-threonine/L-glutamine Na-dependent exchange (Thr-L in), encoded by Slc1a5.
- Sodium [extracellular] + L-Threonine [extracellular] => Sodium [cytoplasm] + L-Threonine [cytoplasm]. L-threonine  via sodium symport, encoded by (Slc6a14) or (Slc38a1) or (Slc38a2).
- L-Asparagine [extracellular] + Sodium [extracellular] => L-Asparagine [cytoplasm] + Sodium [cytoplasm]. L-asparagine transport in via sodium symport, encoded by (Slc38a1) or (Slc6a14) or (Slc38a2) or (Slc38a4).
- L-Alanine [extracellular] + Sodium [extracellular] => L-Alanine [cytoplasm] + Sodium [cytoplasm]. Alanine-Sodium symporter, encoded by (Slc38a2) or (Slc7a2) or (Slc6a14) or (Slc7a1) or (Slc38a1) or (Slc38a4) or (Slc7a3).
- 5;6;7;8-Tetrahydrofolate [cytoplasm] <=> 5;6;7;8-Tetrahydrofolate [mitochondrion]. 5,6,7,8-Tetrahydrofolate transport, diffusion, mitochondrial, no gene assigned.
- haxglutamyl folate (DHF) [mitochondrion] => haxglutamyl folate (DHF) [cytoplasm]. 6-glutamyl-DHF transport,m mitochondrial, no gene assigned.
- haxglutamyl folate (DHF) [cytoplasm] => haxglutamyl folate (DHF) [lysosome]. 6-glutamyl-DHF transport, lysosomal, no gene assigned.
- 7-Dehydrocholesterol [endoplasmic_reticulum] <=> 7-Dehydrocholesterol [cytoplasm]. Cholesterol precursor intracellular transport, no gene assigned.
- 4-Aminobutanoate [extracellular] + H+ [extracellular] <=> 4-Aminobutanoate [cytoplasm] + H+ [cytoplasm]. 4 aminobutyrate reversible transport in via proton symport, encoded by Slc36a1.
- 4-Aminobutanoate [cytoplasm] <=> 4-Aminobutanoate [mitochondrion]. 4 aminobutanoate mitochondrial transport via diffusion, no gene assigned.
- 4-Aminobutanoate [extracellular] + 2 Sodium [extracellular] <=> 4-Aminobutanoate [cytoplasm] + 2 Sodium [cytoplasm]. ABUTt4(2)r, encoded by (Slc6a1) or (Slc6a11) or (Slc6a13) or (Slc6a12).
- Acetoacetate [cytoplasm] + H+ [cytoplasm] <=> Acetoacetate [mitochondrion] + H+ [mitochondrion]. Acetoacetate mitochondrial transport via H+ symport, encoded by Slc16a1.
- Acetoacetate [cytoplasm] <=> Acetoacetate [peroxisome]. Acetoacetate transport via diffusion, glyoxysome, no gene assigned.
- Acetaldehyde [extracellular] <=> Acetaldehyde [cytoplasm]. Acetaldehyde reversible transport, no gene assigned.
- Acetaldehyde [mitochondrion] <=> Acetaldehyde [cytoplasm]. Acetaldehyde mitochondrial diffusion, no gene assigned.
- Acetyl-CoA [cytoplasm] <=> Acetyl-CoA [nucleus]. Acetyl CoA transport  nuclear, no gene assigned.
- Acetone [extracellular] + H+ [extracellular] <=> Acetone [cytoplasm] + H+ [cytoplasm]. Acetone transport via proton symport, encoded by (Slc16a1) or (Slc16a3) or (Slc16a7).
- Acetone [cytoplasm] + H+ [cytoplasm] <=> Acetone [mitochondrion] + H+ [mitochondrion]. Acetone mitochondrial transport via proton symport, encoded by Slc16a1.
- N-Acetyl-D-glucosamine [lysosome] => N-Acetyl-D-glucosamine [cytoplasm]. N-acetyl-glucosamine lysosomal efflux, no gene assigned.
- Acetylcholine [nucleus] <=> Acetylcholine [cytoplasm]. Acetylcholin transport, nuclear trhough pores, no gene assigned.
- Acetate [extracellular] + H+ [extracellular] <=> Acetate [cytoplasm] + H+ [cytoplasm]. Acetate reversible transport via proton symport, no gene assigned.
- Acetate [cytoplasm] + H+ [cytoplasm] <=> Acetate [mitochondrion] + H+ [mitochondrion]. Acetate mitochondrial transport via proton symport, no gene assigned.
- Adenosine [extracellular] <=> Adenosine [cytoplasm]. Adenosine facilated transport in cytosol, encoded by (Slc29a2) or (Slc29a1).
- Adenosine [cytoplasm] <=> Adenosine [mitochondrion]. Equilibrative nucleoside transporter, mitochondrial, encoded by Slc29a1.
- Adenosine [extracellular] + Sodium [extracellular] => Adenosine [cytoplasm] + Sodium [cytoplasm]. Adenosine transport (Na/Adn cotransport), encoded by (Slc28a1) or (Slc28a1) or (Slc28a3) or (Slc28a2).
- Adenosine [extracellular] + 2 Sodium [extracellular] => Adenosine [cytoplasm] + 2 Sodium [cytoplasm]. Adenosine transport (1:2 Na/Adn cotransport), encoded by Slc28a3.
- ADP [cytoplasm] <=> ADP [peroxisome]. ADP transporter, peroxisomal, no gene assigned.
- adrenyl coenzyme A [cytoplasm] <=> adrenyl coenzyme A [peroxisome]. Fatty acid intracellular transport, no gene assigned.
- S-Adenosyl-L-homocysteine [cytoplasm] <=> S-Adenosyl-L-homocysteine [endoplasmic_reticulum]. S-Adenosyl-L-homocysteine intracellular diffusion, no gene assigned.
- S-Adenosyl-L-methionine [cytoplasm] <=> S-Adenosyl-L-methionine [endoplasmic_reticulum]. S-Adenosyl-L-methionine intracellular diffusion, no gene assigned.
- AMP [cytoplasm] <=> AMP [peroxisome]. AMP transporter, peroxisome, no gene assigned.
- arachidyl coenzyme A [cytoplasm] <=> arachidyl coenzyme A [peroxisome]. Fatty acid intracellular transport, no gene assigned.
- C20:4-CoA [cytoplasm] <=> C20:4-CoA [peroxisome]. Fatty acid intracellular transport, no gene assigned.
- L-Arginine [extracellular] => L-Arginine [cytoplasm]. ARGtiDF, encoded by (Slc7a1) or (Slc7a2) or (Slc38a4) or (Slc7a3).
- L-Arginine [cytoplasm] + H+ [mitochondrion] <=> L-Arginine [mitochondrion] + H+ [cytoplasm]. Arginine mitochondrial transport via ornithine carrier, encoded by (Slc25a2) or (Slc25a15).
- L-Ascorbate [extracellular] <=> L-Ascorbate [cytoplasm]. L-ascorbate transport via facilitated diffusion, no gene assigned.
- L-Ascorbate [extracellular] + Sodium [extracellular] <=> L-Ascorbate [cytoplasm] + Sodium [cytoplasm]. L-ascorbate transport via proton symport, encoded by (Slc23a2) or (Slc23a1) or (Slc23a2) or (Slc23a1).